Citrate cycle (TCA cycle) in Pectobacterium carotovorum subsp. carotovorum PC1
Subsystem of KBase model GCF_000023605.1, a genome-scale metabolic model of Pectobacterium carotovorum subsp. carotovorum PC1. It holds 11 reactions and 14 genes.
The model file names no subsystems; reactions are grouped by the subsystem or pathway that their identifiers have in BiGG, VMH, KEGG or MetaCyc, so a group may be only a fragment of its pathway.

- NAD + L-Malate ⇌ NADH + Oxaloacetate + H+ in the cytosol. (S)-malate:NAD+ oxidoreductase (EC 1.1.1.299, 1.1.1.37), encoded by PC1_RS09185 and PC1_RS07000 and PC1_RS02750.
- H2O + Acetyl-CoA + Oxaloacetate → CoA + H+ + Citrate in the cytosol. acetyl-CoA:oxaloacetate C-acetyltransferase (thioester-hydrolysing) (EC 2.3.3.1, 2.3.3.16, 2.3.3.3), encoded by PC1_RS19495 and PC1_RS06170.
- Citrate ⇌ H2O + cis-Aconitate in the cytosol. citrate hydro-lyase (cis-aconitate-forming) (EC 4.2.1.3, 4.2.1.4), encoded by PC1_RS17700 or PC1_RS11760.
- Isocitrate ⇌ H2O + cis-Aconitate in the cytosol. isocitrate hydro-lyase (cis-aconitate-forming) (EC 4.2.1.3), encoded by PC1_RS17700 or PC1_RS11760.
- ATP + CoA + Succinate ⇌ ADP + Phosphate + Succinyl-CoA in the cytosol. Succinate:CoA ligase (ADP-forming) (EC 6.2.1.5), encoded by PC1_RS06210 and PC1_RS06205.
- Succinyl-CoA + Dihydrolipoamide ⇌ CoA + S-Succinyldihydrolipoamide in the cytosol. succinyl-CoA:enzyme N6-(dihydrolipoyl)lysine S-succinyltransferase (EC 2.3.1.61), encoded by PC1_RS06200.
- Lipoamide + 3-Carboxy-1-hydroxypropyl-ThPP ⇌ TPP + S-Succinyldihydrolipoamide in the cytosol. 3-Carboxy-1-hydroxypropyl-ThPP:lipoamde (EC 1.2.4.2), encoded by PC1_RS06195.
- 2-Oxoglutarate + TPP + H+ → CO2 + 3-Carboxy-1-hydroxypropyl-ThPP in the cytosol. 2-Oxoglutarate:Thiamin diphosphate 2-oxidoreductase(decarboxylating (EC 1.2.4.2), encoded by PC1_RS06195.
- L-Malate ⇌ H2O + Fumarate in the cytosol. (S)-malate hydro-lyase (fumarate-forming) (EC 4.2.1.2), encoded by PC1_RS03945 or PC1_RS10155.
- NADP + Isocitrate ⇌ NADPH + H+ + Oxalosuccinate in the cytosol. Isocitrate:NADP+ oxidoreductase (decarboxylating) (EC 1.1.1.42), encoded by PC1_RS09320.
- H+ + Oxalosuccinate → CO2 + 2-Oxoglutarate in the cytosol. oxalosuccinate carboxy-lyase (2-oxoglutarate-forming) (EC 1.1.1.42, 4.1.1.-), encoded by PC1_RS09320.

Genes: PC1_RS09320, PC1_RS06195, PC1_RS06200, PC1_RS09185, PC1_RS07000, PC1_RS02750, PC1_RS06210, PC1_RS06205, PC1_RS03945, PC1_RS10155, PC1_RS17700, PC1_RS11760, PC1_RS19495, PC1_RS06170